O-Glycan biosynthesis in an organism or community that the file does not name
Subsystem of skm_prot (Jeanne-Got/conquests), a genome-scale metabolic model of an organism or community that the file does not name. It holds 7 reactions and 20 genes.
The model file names no subsystems; reactions are grouped by the subsystem or pathway that their identifiers have in BiGG, VMH, KEGG or MetaCyc, so a group may be only a fragment of its pathway.

1. GalNAc transferase, Golgi apparatus
   protein-linked serine or threonine residue (O-glycosylation site) + UDP-N-acetyl-D-galactosamine(2-) -> 0.2 Tn antigen + H+ + UDP(3-)  (Golgi apparatus)
   Genes: HGNC:19873 or HGNC:19875 or HGNC:19877 or HGNC:21531 or HGNC:22946 or HGNC:23242 or HGNC:4123 or HGNC:4124 or HGNC:4125 or HGNC:4126 or HGNC:4127 or HGNC:4128 or HGNC:4129 or HGNC:4130 or HGNC:4131

2. Core 3 beta-GlcNAc-transferase, Golgi apparatus, EC 2.4.1.147
   Tn antigen + UDP-N-acetyl-alpha-D-glucosamine(2-) -> Core 3 + H+ + UDP(3-)  (Golgi apparatus)
   Genes: HGNC:24141

3. Core 4 beta6-GalNAc-transferase, Golgi apparatus, EC 2.4.1.148
   Core 3 + UDP-N-acetyl-alpha-D-glucosamine(2-) -> Core 4 + H+ + UDP(3-)  (Golgi apparatus)
   Genes: HGNC:4205

4. Core 6 beta-GlcNAc-transferase A, Golgi apparatus
   Tn antigen + UDP-N-acetyl-alpha-D-glucosamine(2-) -> Core 6 + H+ + UDP(3-)  (Golgi apparatus)
   Genes: HGNC:4203

5. N-acetylgalactosamine 4-beta-galactosyltransferase, Golgi apparatus
   Core 6 + UDP-D-galactose(2-) -> F1alpha + H+ + UDP(3-)  (Golgi apparatus)

6. N-acetylgalactosamine 3-beta-galactosyltransferase, Golgi apparatus, EC 2.4.1.122
   Tn antigen + UDP-D-galactose(2-) -> T antigen (core 1) + H+ + UDP(3-)  (Golgi apparatus)
   Genes: HGNC:24337

7. Core 2 acetylglucosaminyltransferase, Golgi apparatus, EC 2.4.1.102
   T antigen (core 1) + UDP-N-acetyl-alpha-D-glucosamine(2-) -> Core 2 + H+ + UDP(3-)  (Golgi apparatus)
   Genes: HGNC:17973 or HGNC:4203 or HGNC:4205

Genes: HGNC:17973, HGNC:4203, HGNC:4205, HGNC:24141, HGNC:19873, HGNC:19875, HGNC:19877, HGNC:21531, HGNC:22946, HGNC:23242, HGNC:4123, HGNC:4124, HGNC:4125, HGNC:4126, HGNC:4127, HGNC:4128, HGNC:4129, HGNC:4130, HGNC:4131, HGNC:24337